Tyrosine metabolism in Gardnerella vaginalis 0288E
Subsystem of 698952.3 (emmamglass/Gardnerella_Pangenome), a genome-scale metabolic model of Gardnerella vaginalis 0288E. It holds 5 reactions and 5 genes.
The model file names no subsystems; reactions are grouped by the subsystem or pathway that their identifiers have in BiGG, VMH, KEGG or MetaCyc, so a group may be only a fragment of its pathway.
Identifiers like gvg:HMPREF0421_20841 are KEGG genes, often of other species, which seem to stand in for this genome's matching genes.

1. 3,4-Dihydroxyphenylglycolaldehyde Reductase, EC 1.1.1.1
   3,4-Dihydroxymandelaldehyde + NADH + H+ ⇌ 3,4-Dihydroxyphenylethyleneglycol + NAD  (cytosol)
   Genes: gvg:HMPREF0421_20841 or gvg:HMPREF0421_21285

2. 5-Oxopent-3-ene-1,2,5-tricarboxylate carboxy-lyase, EC 4.1.1.68
   5-Carboxy-2-oxohept-3-enedioate + H+ → 2-Hydroxyhepta-2,4-dienedioate + CO2  (cytosol)
   Genes: aad:TC41_0457

3. rxn02885, EC 5.3.2.M1, 5.3.3.-
   2-Oxohept-3-enedioate ⇌ 2-Hydroxyhepta-2,4-dienedioate  (cytosol)
   Genes: aad:TC41_0457

4. 3,4-Dihydroxy-L-Phenylalanine:Oxygen 4,5-Oxidoreductase (Recyclizing), EC 1.13.11.-, 1.13.11.29
   L-Dopa + O2 → 4-(L-Alanin-3-yl)-2-hydroxy-cis,cis-muconate 6-semialdehyde + H+  (cytosol)
   Genes: mtv:RVBD_0781

5. 3-(4-Hydroxyphenyl)pyruvate keto-enol-isomerase, EC 5.3.2.1
   p-hydroxyphenylpyruvate → 4-Hydroxy-enol-phenylpyruvate  (cytosol)
   Genes: nop:Nos7524_1812

Genes: gvg:HMPREF0421_20841, gvg:HMPREF0421_21285, aad:TC41_0457, mtv:RVBD_0781, nop:Nos7524_1812